Glutathione metabolism in Helicobacter pylori 98 10
Subsystem of AGORA2 Helicobacter pylori 98 10, a genome-scale metabolic model of Helicobacter pylori 98 10, version 2.01. It holds 5 reactions and 3 genes.
Reactions are grouped by the subsystem they have in other AGORA2 strains.

1. Alanyl Aminopeptidase (Cys-Gly), EC 3.4.11.1, 3.4.11.2, 3.4.11.23, 3.4.13.-, 3.4.13.18
   L-cysteinylglycine + H2O -> L-cysteine + Glycine  (cytoplasm)
   Genes: HP9810_RS03970 or HP9810_RS03490

2. Gamma-Glutamylcysteine Synthetase, EC 6.3.2.2
   ATP + L-cysteine + L-glutamate -> ADP + gamma-L-Glutamyl-L-cysteine + H+ + phosphate  (cytoplasm)

3. Glutathione Synthetase, EC 6.3.2.3
   ATP + gamma-L-Glutamyl-L-cysteine + Glycine -> ADP + Reduced glutathione + H+ + phosphate  (cytoplasm)

4. Gamma-glutamyltransferase, EC 2.3.2.2
   L-cysteinylglycine + L-glutamate -> Reduced glutathione + H2O  (cytoplasm)

5. trypanothione:hydroperoxide oxidoreductase
   N1,N8-Bis(glutathionyl)spermidine + Hydroperoxide <-> H2O + ROH + Trypanothione disulfide  (cytoplasm)
   Genes: WP_000412950.1